Mannan Metabolism in an organism or community that the file does not name
Subsystem of SRR9274619.asm1 (Gibbons-Lab/2021_microbiome_course_data), a genome-scale metabolic model of an organism or community that the file does not name. It holds 4 reactions and 1 gene.
The model file names no subsystems; reactions are grouped by the subsystem or pathway that their identifiers have in BiGG, VMH, KEGG or MetaCyc, so a group may be only a fragment of its pathway.

reaction | equation | compartment | EC | gene rule | PMID
GALMAN4: Hydrolysis of galactomannan | Galactomannan(n=4 repeat units mannose, alpha-1,4 man) + 3 H2O => D-Galactose + 3 D-Mannose | cytosol | - | k141_24_47 | -
GALMAN6: Hydrolysis of galactomannan | Galactomannan(n=6 repeat units mannose, alpha-1,4 man) + 5 H2O => 2 D-Galactose + 4 D-Mannose | cytosol | - | k141_24_47 | -
MANA2: Mannase | H2O + Mannotriose (beta-1,4) => D-Mannose + Mannobiose (beta-1,4) | cytosol | - | - | -
MANA1: Mannase | H2O + Mannobiose (beta-1,4) => 2 D-Mannose | cytosol | - | - | -